A KEGG organism pathway
Organism: Rickettsia typhi B9991CWPP (Prokaryotes > Bacteria > Alphaproteobacteria > Rickettsia) (part 2 of 3)
Derived from the reference map by orthology, which does not show that the pathway is active here.

Reaction sequence 12 (genes listed for only part of it)
(9) meso-2,6-Diaminoheptanedioate <=> L-Lysine. Reaction R00451. No gene is listed for this step.

Reaction sequence 13 (genes listed for only part of it)
(1) Malonyl-[acyl-carrier protein] <=> Malonyl-[acp] methyl ester. Reaction R09543. No gene is listed for this step.
(2) Malonyl-[acp] methyl ester <=> 3-Ketoglutaryl-[acp] methyl ester. Malonyl-[acp] methyl ester + Malonyl-[acyl-carrier protein] <=> 3-Ketoglutaryl-[acp] methyl ester + CO2 + Acyl-carrier protein (R10115, EC 2.3.1.179). Catalysed by 3-oxoacyl-[acyl-carrier-protein] synthase II: RTB9991CWPP_03610.
(3) 3-Ketoglutaryl-[acp] methyl ester <=> 3-Hydroxyglutaryl-[acp] methyl ester. 3-Ketoglutaryl-[acp] methyl ester + NADPH + H+ <=> 3-Hydroxyglutaryl-[acp] methyl ester + NADP+ (R10116, EC 1.1.1.100). Catalysed by 3-oxoacyl-[acyl-carrier protein] reductase: fabG.
(4) 3-Hydroxyglutaryl-[acp] methyl ester <=> Enoylglutaryl-[acp] methyl ester. 3-Hydroxyglutaryl-[acp] methyl ester <=> Enoylglutaryl-[acp] methyl ester + H2O (R10117, EC 4.2.1.59). Catalysed by 3-hydroxyacyl-[acyl-carrier-protein] dehydratase: fabZ.
(5) Enoylglutaryl-[acp] methyl ester <=> Glutaryl-[acp] methyl ester. Enoylglutaryl-[acp] methyl ester + NADPH + H+ <=> Glutaryl-[acp] methyl ester + NADP+ (R10118, EC 1.3.1.10). Catalysed by enoyl-[acyl-carrier protein] reductase I: RTB9991CWPP_01735.
(6) Glutaryl-[acp] methyl ester <=> 3-Ketopimeloyl-[acp] methyl ester. Glutaryl-[acp] methyl ester + Malonyl-[acyl-carrier protein] <=> 3-Ketopimeloyl-[acp] methyl ester + CO2 + Acyl-carrier protein (R10119, EC 2.3.1.179). Catalysed by 3-oxoacyl-[acyl-carrier-protein] synthase II: RTB9991CWPP_03610.
(7) 3-Ketopimeloyl-[acp] methyl ester <=> 3-Hydroxypimeloyl-[acp] methyl ester. 3-Ketopimeloyl-[acp] methyl ester + NADPH + H+ <=> 3-Hydroxypimeloyl-[acp] methyl ester + NADP+ (R10120, EC 1.1.1.100). Catalysed by 3-oxoacyl-[acyl-carrier protein] reductase: fabG.
(8) 3-Hydroxypimeloyl-[acp] methyl ester <=> Enoylpimeloyl-[acp] methyl ester. 3-Hydroxypimeloyl-[acp] methyl ester <=> Enoylpimeloyl-[acp] methyl ester + H2O (R10121, EC 4.2.1.59). Catalysed by 3-hydroxyacyl-[acyl-carrier-protein] dehydratase: fabZ.
(9) Enoylpimeloyl-[acp] methyl ester <=> Pimeloyl-[acyl-carrier protein] methyl ester. Enoylpimeloyl-[acp] methyl ester + NADPH + H+ <=> Pimeloyl-[acyl-carrier protein] methyl ester + NADP+ (R10122, EC 1.3.1.10). Catalysed by enoyl-[acyl-carrier protein] reductase I: RTB9991CWPP_01735.
(10) Pimeloyl-[acyl-carrier protein] methyl ester <=> Pimeloyl-[acyl-carrier protein]. Reaction R09725. No gene is listed for this step.

Reaction sequence 14 (genes listed for only part of it)
(1) Chorismate <=> 4-Hydroxybenzoate. Reaction R01302. No gene is listed for this step.
(2) 4-Hydroxybenzoate + all-trans-Polyprenyl diphosphate <=> 4-Hydroxy-3-polyprenylbenzoate. all-trans-Polyprenyl diphosphate + 4-Hydroxybenzoate <=> 4-Hydroxy-3-polyprenylbenzoate + Diphosphate (R05000, EC 2.5.1.39). Catalysed by 4-hydroxybenzoate polyprenyltransferase: ubiA (RTB9991CWPP_03270).
(3) 4-Hydroxy-3-polyprenylbenzoate <=> 2-Polyprenylphenol. 2-Polyprenylphenol + CO2 <=> 4-Hydroxy-3-polyprenylbenzoate (R04985, EC 4.1.1.98). Catalysed by 4-hydroxy-3-polyprenylbenzoate decarboxylase: RTB9991CWPP_03885; flavin prenyltransferase: RTB9991CWPP_02565.
(4) 2-Polyprenylphenol <=> 2-Polyprenyl-6-hydroxyphenol. Reaction R08768. No gene is listed for this step.
(5) 2-Polyprenyl-6-hydroxyphenol <=> 2-Polyprenyl-6-methoxyphenol. 2-Polyprenyl-6-hydroxyphenol + S-Adenosyl-L-methionine <=> 2-Polyprenyl-6-methoxyphenol + S-Adenosyl-L-homocysteine (R08769, EC 2.1.1.222). Catalysed by 2-polyprenyl-6-hydroxyphenyl methylase / 3-demethylubiquinone-9 3-methyltransferase: RTB9991CWPP_02955.
(6) 2-Polyprenyl-6-methoxyphenol <=> 2-Methoxy-6-all-trans-polyprenyl-1,4-benzoquinol. 2-Polyprenyl-6-methoxyphenol + Oxygen <=> 2-Methoxy-6-all-trans-polyprenyl-1,4-benzoquinol + H2O (R12658, EC 1.14.13.-). Catalysed by 2-octaprenyl-6-methoxyphenol hydroxylase: RTB9991CWPP_02645.
(7) 2-Methoxy-6-all-trans-polyprenyl-1,4-benzoquinol <=> 5-Methoxy-2-methyl-3-(all-trans-polyprenyl)benzene-1,4-diol. S-Adenosyl-L-methionine + 2-Methoxy-6-all-trans-polyprenyl-1,4-benzoquinol <=> S-Adenosyl-L-homocysteine + 5-Methoxy-2-methyl-3-(all-trans-polyprenyl)benzene-1,4-diol (R09737, EC 2.1.1.201). Catalysed by demethylmenaquinone methyltransferase / 2-methoxy-6-polyprenyl-1,4-benzoquinol methylase: ubiE (RTB9991CWPP_03240).
(8) 5-Methoxy-2-methyl-3-(all-trans-polyprenyl)benzene-1,4-diol <=> 3-Demethylubiquinol. 5-Methoxy-2-methyl-3-(all-trans-polyprenyl)benzene-1,4-diol + Reduced acceptor + Oxygen <=> 3-Demethylubiquinol + Acceptor + H2O (R12067, EC 1.14.99.60). Catalysed by 3-demethoxyubiquinol 3-hydroxylase: RTB9991CWPP_00880.
(9) 3-Demethylubiquinol <=> Ubiquinol. S-Adenosyl-L-methionine + 3-Demethylubiquinol <=> S-Adenosyl-L-homocysteine + Ubiquinol (R12657, EC 2.1.1.64). Catalysed by 2-polyprenyl-6-hydroxyphenyl methylase / 3-demethylubiquinone-9 3-methyltransferase: RTB9991CWPP_02955.

Reaction sequence 15 (genes listed for only part of it)
(1) L-Glutamate <=> L-Glutamyl-tRNA(Glu). tRNA(Glu) + L-Glutamate + ATP <=> L-Glutamyl-tRNA(Glu) + Diphosphate + AMP (R05578, EC 6.1.1.17). Catalysed by glutamyl-tRNA synthetase: RTB9991CWPP_01550, gltX (RTB9991CWPP_02960).
(2) L-Glutamyl-tRNA(Glu) <=> (S)-4-Amino-5-oxopentanoate. Reaction R04109. No gene is listed for this step.
(3) (S)-4-Amino-5-oxopentanoate <=> 5-Aminolevulinate. Reaction R02272. No gene is listed for this step.
(4) 5-Aminolevulinate <=> Porphobilinogen. 2 5-Aminolevulinate <=> Porphobilinogen + 2 H2O (R00036, EC 4.2.1.24). Catalysed by porphobilinogen synthase: RTB9991CWPP_02555.
(5) Porphobilinogen <=> Hydroxymethylbilane. 4 Porphobilinogen + H2O <=> Hydroxymethylbilane + 4 Ammonia (R00084, EC 2.5.1.61). Catalysed by hydroxymethylbilane synthase: hemC (RTB9991CWPP_02235).
(6) Hydroxymethylbilane <=> Uroporphyrinogen III. Reaction R03165. No gene is listed for this step.
(7) Uroporphyrinogen III <=> Coproporphyrinogen III. Uroporphyrinogen III <=> Coproporphyrinogen III + 4 CO2 (R03197, EC 4.1.1.37). Catalysed by uroporphyrinogen decarboxylase: hemE (RTB9991CWPP_04205).
(8) Coproporphyrinogen III <=> Protoporphyrinogen IX. Coproporphyrinogen III + Oxygen <=> Protoporphyrinogen IX + 2 CO2 + 2 H2O (R03220, EC 1.3.3.3). Catalysed by coproporphyrinogen III oxidase: RTB9991CWPP_04190.
(9) Protoporphyrinogen IX <=> Protoporphyrin. Protoporphyrinogen IX + 3 Acceptor <=> Protoporphyrin + 3 Reduced acceptor (R12605, EC 1.3.99.-). Catalysed by protoporphyrinogen IX oxidase: RTB9991CWPP_04195.
(10) Protoporphyrin <=> Heme. Protoporphyrin + Fe2+ <=> Heme + 2 H+ (R00310, EC 4.98.1.1). Catalysed by protoporphyrin/coproporphyrin ferrochelatase: hemH (RTB9991CWPP_04200).

Reaction sequence 16 (genes listed for only part of it)
(1) D-Ribulose 5-phosphate <=> D-Arabinose 5-phosphate. D-Arabinose 5-phosphate <=> D-Ribulose 5-phosphate (R01530, EC 5.3.1.13). Catalysed by arabinose-5-phosphate isomerase: RTB9991CWPP_02395.
(2) D-Arabinose 5-phosphate <=> 3-Deoxy-D-manno-octulosonate 8-phosphate. 3-Deoxy-D-manno-octulosonate 8-phosphate + Orthophosphate <=> Phosphoenolpyruvate + D-Arabinose 5-phosphate + H2O (R03254, EC 2.5.1.55). Catalysed by 2-dehydro-3-deoxyphosphooctonate aldolase (KDO 8-P synthase): RTB9991CWPP_00330.
(3) 3-Deoxy-D-manno-octulosonate 8-phosphate <=> 3-Deoxy-D-manno-octulosonate. Reaction R03350. No gene is listed for this step.
(4) 3-Deoxy-D-manno-octulosonate <=> CMP-3-deoxy-D-manno-octulosonate. CTP + 3-Deoxy-D-manno-octulosonate <=> Diphosphate + CMP-3-deoxy-D-manno-octulosonate (R03351, EC 2.7.7.38). Catalysed by 3-deoxy-manno-octulosonate cytidylyltransferase (CMP-KDO synthetase): RTB9991CWPP_01810.

Reaction sequence 17 (genes listed for only part of it)
(1) Tetrahydrofolate <=> 5,10-Methylenetetrahydrofolate. 5,10-Methylenetetrahydrofolate + Glycine + H2O <=> Tetrahydrofolate + L-Serine (R00945, EC 2.1.2.1). Catalysed by glycine hydroxymethyltransferase: glyA (RTB9991CWPP_03500).
(2) 5,10-Methylenetetrahydrofolate <=> 5,10-Methenyltetrahydrofolate. 5,10-Methylenetetrahydrofolate + NADP+ <=> 5,10-Methenyltetrahydrofolate + NADPH (R01220, EC 1.5.1.5). Catalysed by methylenetetrahydrofolate dehydrogenase (NADP+) / methenyltetrahydrofolate cyclohydrolase: RTB9991CWPP_02445.
(3) 5,10-Methenyltetrahydrofolate <=> 10-Formyltetrahydrofolate. 5,10-Methenyltetrahydrofolate + H2O <=> 10-Formyltetrahydrofolate + H+ (R01655, EC 3.5.4.9). Catalysed by methylenetetrahydrofolate dehydrogenase (NADP+) / methenyltetrahydrofolate cyclohydrolase: RTB9991CWPP_02445.
(4) 10-Formyltetrahydrofolate <=> Tetrahydrofolate. Reaction R00943. No gene is listed for this step.

Reaction sequence 18 (genes listed for only part of it)
(1) Acetyl-CoA <=> Malonyl-CoA. Reaction R00742. No gene is listed for this step.
(2) Malonyl-CoA <=> Malonyl-[acyl-carrier protein]. Malonyl-CoA + Acyl-carrier protein <=> CoA + Malonyl-[acyl-carrier protein] (R01626, EC 2.3.1.39). Catalysed by [acyl-carrier-protein] S-malonyltransferase: RTB9991CWPP_03465.
(3) From the substrate of step 1: Acetyl-CoA <=> Acetyl-[acyl-carrier protein]. Reaction R01624. No gene is listed for this step.
(4) Acetyl-[acyl-carrier protein] + Malonyl-[acyl-carrier protein] <=> Acetoacetyl-[acp]. Reaction R04355 (RTB9991CWPP_03610), as in step 1 of reaction sequence 1.
Alternative to steps 3-4: Acetyl-CoA + Malonyl-[acyl-carrier protein] <=> Acetoacetyl-[acp]. Acetyl-CoA + Malonyl-[acyl-carrier protein] <=> Acetoacetyl-[acp] + CoA + CO2 (R10707, EC 2.3.1.180). Catalysed by 3-oxoacyl-[acyl-carrier-protein] synthase III: RTB9991CWPP_03650.

Reaction sequence 19 (genes listed for only part of it)
(1) IMP <=> N6-(1,2-Dicarboxyethyl)-AMP. Reaction R01135. No gene is listed for this step.
(2) N6-(1,2-Dicarboxyethyl)-AMP <=> AMP. Reaction R01083. No gene is listed for this step.
(3) AMP <=> ADP. ATP + AMP <=> 2 ADP (R00127, EC 2.7.4.3). Catalysed by adenylate kinase: adk (RTB9991CWPP_03040).
(4) ADP <=> ATP. ATP + NDP <=> ADP + Nucleoside triphosphate (R00331, EC 2.7.4.6). Catalysed by nucleoside-diphosphate kinase: ndk.

Reaction sequence 20 (genes listed for only part of it)
(1) IMP <=> Xanthosine 5'-phosphate. Reaction R01130. No gene is listed for this step.
(2) Xanthosine 5'-phosphate <=> GMP. Reaction R01230 or R01231. No gene is listed for this step.
(3) GMP <=> GDP. ATP + GMP <=> ADP + GDP (R00332, EC 2.7.4.8). Catalysed by guanylate kinase: gmk (RTB9991CWPP_03620).
(4) GDP <=> GTP. ATP + GDP <=> ADP + GTP (R00330, EC 2.7.4.6). Catalysed by nucleoside-diphosphate kinase: ndk.

Further reactions
trans-Hexadec-2-enoyl-CoA <=> (S)-3-Hydroxyhexadecanoyl-CoA. (S)-3-Hydroxyhexadecanoyl-CoA <=> trans-Hexadec-2-enoyl-CoA + H2O (R04738, EC 4.2.1.17). Catalysed by 3-hydroxyacyl-CoA dehydrogenase / enoyl-CoA hydratase / 3-hydroxybutyryl-CoA epimerase: RTB9991CWPP_02640.
(S)-3-Hydroxyhexadecanoyl-CoA <=> 3-Oxopalmitoyl-CoA. (S)-3-Hydroxyhexadecanoyl-CoA + NAD+ <=> 3-Oxopalmitoyl-CoA + NADH + H+ (R04737, EC 1.1.1.35). Catalysed by 3-hydroxyacyl-CoA dehydrogenase / enoyl-CoA hydratase / 3-hydroxybutyryl-CoA epimerase: RTB9991CWPP_02640.
trans-Tetradec-2-enoyl-CoA <=> (S)-3-Hydroxytetradecanoyl-CoA. (S)-3-Hydroxytetradecanoyl-CoA <=> trans-Tetradec-2-enoyl-CoA + H2O (R04740, EC 4.2.1.17). Catalysed by 3-hydroxyacyl-CoA dehydrogenase / enoyl-CoA hydratase / 3-hydroxybutyryl-CoA epimerase: RTB9991CWPP_02640.
(S)-3-Hydroxytetradecanoyl-CoA <=> 3-Oxotetradecanoyl-CoA. (S)-3-Hydroxytetradecanoyl-CoA + NAD+ <=> 3-Oxotetradecanoyl-CoA + NADH (R04739, EC 1.1.1.35). Catalysed by 3-hydroxyacyl-CoA dehydrogenase / enoyl-CoA hydratase / 3-hydroxybutyryl-CoA epimerase: RTB9991CWPP_02640.
2-trans-Dodecenoyl-CoA <=> (S)-3-Hydroxydodecanoyl-CoA. (S)-3-Hydroxydodecanoyl-CoA <=> 2-trans-Dodecenoyl-CoA + H2O (R04170, EC 4.2.1.17). Catalysed by 3-hydroxyacyl-CoA dehydrogenase / enoyl-CoA hydratase / 3-hydroxybutyryl-CoA epimerase: RTB9991CWPP_02640.
(S)-3-Hydroxydodecanoyl-CoA <=> 3-Oxododecanoyl-CoA. (S)-3-Hydroxydodecanoyl-CoA + NAD+ <=> 3-Oxododecanoyl-CoA + NADH + H+ (R04741, EC 1.1.1.35). Catalysed by 3-hydroxyacyl-CoA dehydrogenase / enoyl-CoA hydratase / 3-hydroxybutyryl-CoA epimerase: RTB9991CWPP_02640.
trans-Dec-2-enoyl-CoA <=> (S)-Hydroxydecanoyl-CoA. (S)-Hydroxydecanoyl-CoA <=> trans-Dec-2-enoyl-CoA + H2O (R04744, EC 4.2.1.17). Catalysed by 3-hydroxyacyl-CoA dehydrogenase / enoyl-CoA hydratase / 3-hydroxybutyryl-CoA epimerase: RTB9991CWPP_02640.
trans-Oct-2-enoyl-CoA <=> (S)-3-Hydroxyoctanoyl-CoA. (S)-3-Hydroxyoctanoyl-CoA <=> trans-Oct-2-enoyl-CoA + H2O (R04746, EC 4.2.1.17). Catalysed by 3-hydroxyacyl-CoA dehydrogenase / enoyl-CoA hydratase / 3-hydroxybutyryl-CoA epimerase: RTB9991CWPP_02640.
(S)-3-Hydroxyoctanoyl-CoA <=> 3-Oxooctanoyl-CoA. (S)-3-Hydroxyoctanoyl-CoA + NAD+ <=> 3-Oxooctanoyl-CoA + NADH + H+ (R04745, EC 1.1.1.35). Catalysed by 3-hydroxyacyl-CoA dehydrogenase / enoyl-CoA hydratase / 3-hydroxybutyryl-CoA epimerase: RTB9991CWPP_02640.
trans-Hex-2-enoyl-CoA <=> (S)-Hydroxyhexanoyl-CoA. (S)-Hydroxyhexanoyl-CoA <=> trans-Hex-2-enoyl-CoA + H2O (R04749, EC 4.2.1.17). Catalysed by 3-hydroxyacyl-CoA dehydrogenase / enoyl-CoA hydratase / 3-hydroxybutyryl-CoA epimerase: RTB9991CWPP_02640.
(S)-Hydroxyhexanoyl-CoA <=> 3-Oxohexanoyl-CoA. (S)-Hydroxyhexanoyl-CoA + NAD+ <=> 3-Oxohexanoyl-CoA + NADH + H+ (R04748, EC 1.1.1.35). Catalysed by 3-hydroxyacyl-CoA dehydrogenase / enoyl-CoA hydratase / 3-hydroxybutyryl-CoA epimerase: RTB9991CWPP_02640.
3-Oxohexanoyl-CoA <=> Butanoyl-CoA + Acetyl-CoA. Acetyl-CoA + Butanoyl-CoA <=> CoA + 3-Oxohexanoyl-CoA (R01177, EC 2.3.1.9). Catalysed by acetyl-CoA C-acetyltransferase: RTB9991CWPP_03470.
Crotonoyl-CoA <=> (S)-3-Hydroxybutanoyl-CoA. (S)-3-Hydroxybutanoyl-CoA <=> Crotonoyl-CoA + H2O (R03026, EC 4.2.1.17). Catalysed by 3-hydroxyacyl-CoA dehydrogenase / enoyl-CoA hydratase / 3-hydroxybutyryl-CoA epimerase: RTB9991CWPP_02640.
(S)-3-Hydroxybutanoyl-CoA <=> Acetoacetyl-CoA. (S)-3-Hydroxybutanoyl-CoA + NAD+ <=> Acetoacetyl-CoA + NADH + H+ (R01975, EC 1.1.1.35). Catalysed by 3-hydroxyacyl-CoA dehydrogenase / enoyl-CoA hydratase / 3-hydroxybutyryl-CoA epimerase: RTB9991CWPP_02640.
Acetoacetyl-CoA <=> Acetyl-CoA. 2 Acetyl-CoA <=> CoA + Acetoacetyl-CoA (R00238, EC 2.3.1.9). Catalysed by acetyl-CoA C-acetyltransferase: RTB9991CWPP_03470.
3-Hydroxypropionyl-CoA <=> Propenoyl-CoA. 3-Hydroxypropionyl-CoA <=> Propenoyl-CoA + H2O (R03045, EC 4.2.1.17). Catalysed by 3-hydroxyacyl-CoA dehydrogenase / enoyl-CoA hydratase / 3-hydroxybutyryl-CoA epimerase: RTB9991CWPP_02640.
Propanoyl-CoA <=> (S)-Methylmalonyl-CoA. ATP + Propanoyl-CoA + HCO3- <=> ADP + Orthophosphate + (S)-Methylmalonyl-CoA (R01859, EC 6.4.1.3). Catalysed by propionyl-CoA carboxylase alpha subunit: RTB9991CWPP_02930; propionyl-CoA carboxylase beta subunit: RTB9991CWPP_02935.
Acetoacetyl-CoA <=> (R)-3-Hydroxybutanoyl-CoA. (R)-3-Hydroxybutanoyl-CoA + NADP+ <=> Acetoacetyl-CoA + NADPH + H+ (R01977, EC 1.1.1.36). Catalysed by acetoacetyl-CoA reductase: RTB9991CWPP_00465.
D-Ribose 5-phosphate <=> D-Ribulose 5-phosphate (R01056, EC 5.3.1.6). Catalysed by ribose 5-phosphate isomerase B: RTB9991CWPP_01415.
Dihydropteroate <=> Dihydrofolate. ATP + Dihydropteroate + L-Glutamate <=> ADP + Orthophosphate + Dihydrofolate (R02237, EC 6.3.2.12, 6.3.2.17). Catalysed by dihydrofolate synthase / folylpolyglutamate synthase: RTB9991CWPP_02540.
L-Methionine <=> S-Adenosyl-L-methionine. Orthophosphate + Diphosphate + S-Adenosyl-L-methionine <=> ATP + L-Methionine + H2O (R00177, EC 2.5.1.6). Catalysed by S-adenosylmethionine synthetase: RTB9991CWPP_03675.
5'-Methylthioadenosine <=> S-Methyl-5-thio-D-ribose 1-phosphate. 5'-Methylthioadenosine + Orthophosphate <=> Adenine + S-Methyl-5-thio-D-ribose 1-phosphate (R01402, EC 2.4.2.28). Catalysed by purine-nucleoside/S-methyl-5'-thioadenosine phosphorylase / adenosine deaminase: RTB9991CWPP_02350.
1-(5-Phospho-D-ribosyl)-5-amino-4-imidazolecarboxylate <=> 1-(5'-Phosphoribosyl)-5-amino-4-(N-succinocarboxamide)-imidazole. ATP + 1-(5-Phospho-D-ribosyl)-5-amino-4-imidazolecarboxylate + L-Aspartate <=> ADP + Orthophosphate + 1-(5'-Phosphoribosyl)-5-amino-4-(N-succinocarboxamide)-imidazole (R04591, EC 6.3.2.6). Catalysed by phosphoribosylaminoimidazole-succinocarboxamide synthase: RTB9991CWPP_01030.
trans-Anhydromevalonate 5-phosphate <=> Isopentenyl phosphate. trans-Anhydromevalonate 5-phosphate <=> Isopentenyl phosphate + CO2 (R12895, EC 4.1.1.126). Catalysed by flavin prenyltransferase: RTB9991CWPP_02565.
Isopentenyl diphosphate <=> Dimethylallyl diphosphate (R01123, EC 5.3.3.2). Catalysed by isopentenyl-diphosphate Delta-isomerase: RTB9991CWPP_02170.
3-Methyl-2-oxobutanoic acid <=> L-Valine. L-Valine + 2-Oxoglutarate <=> 3-Methyl-2-oxobutanoic acid + L-Glutamate (R01214, EC 2.6.1.42). Catalysed by branched-chain amino acid aminotransferase: RTB9991CWPP_02050.
(S)-3-Methyl-2-oxopentanoic acid <=> L-Isoleucine. L-Isoleucine + 2-Oxoglutarate <=> (S)-3-Methyl-2-oxopentanoic acid + L-Glutamate (R02199, EC 2.6.1.42). Catalysed by branched-chain amino acid aminotransferase: RTB9991CWPP_02050.
Glycine <=> Ammonia. Glycine + Tetrahydrofolate + NAD+ <=> 5,10-Methylenetetrahydrofolate + Ammonia + CO2 + NADH + H+ (R01221, EC 1.4.1.27). Catalysed by dihydrolipoyl dehydrogenase: RTB9991CWPP_02205, RTB9991CWPP_03810.
Guanosine <=> alpha-D-Ribose 1-phosphate. Guanosine + Orthophosphate <=> Guanine + alpha-D-Ribose 1-phosphate (R02147, EC 2.4.2.1). Catalysed by purine-nucleoside/S-methyl-5'-thioadenosine phosphorylase / adenosine deaminase: RTB9991CWPP_02350.
Demethylmenaquinol <=> Menaquinol. Demethylmenaquinol + S-Adenosyl-L-methionine <=> Menaquinol + S-Adenosyl-L-homocysteine (R09736, EC 2.1.1.163). Catalysed by demethylmenaquinone methyltransferase / 2-methoxy-6-polyprenyl-1,4-benzoquinol methylase: ubiE.
UDP-glucose <=> UDP-glucuronate. UDP-glucose + H2O + 2 NAD+ <=> UDP-glucuronate + 2 NADH + 2 H+ (R00286, EC 1.1.1.22). Catalysed by UDPglucose 6-dehydrogenase: RTB9991CWPP_03685.
5-Carboxy-2-pentenoyl-CoA <=> (3S)-3-Hydroxyadipyl-CoA. 5-Carboxy-2-pentenoyl-CoA + H2O <=> (3S)-3-Hydroxyadipyl-CoA (R06942, EC 4.2.1.17). Catalysed by 3-hydroxyacyl-CoA dehydrogenase / enoyl-CoA hydratase / 3-hydroxybutyryl-CoA epimerase: RTB9991CWPP_02640.
(3S)-3-Hydroxyadipyl-CoA <=> 3-Oxoadipyl-CoA. (3S)-3-Hydroxyadipyl-CoA + NAD+ <=> 3-Oxoadipyl-CoA + NADH + H+ (R06941, EC 1.1.1.35). Catalysed by 3-hydroxyacyl-CoA dehydrogenase / enoyl-CoA hydratase / 3-hydroxybutyryl-CoA epimerase: RTB9991CWPP_02640.
Coproporphyrin III <=> Fe-coproporphyrin III. Fe-coproporphyrin III + 2 H+ <=> Coproporphyrin III + Fe2+ (R11329, EC 4.99.1.9). Catalysed by protoporphyrin/coproporphyrin ferrochelatase: hemH.
(Z)-But-2-ene-1,2,3-tricarboxylate <=> (2S,3R)-3-Hydroxybutane-1,2,3-tricarboxylate. (2S,3R)-3-Hydroxybutane-1,2,3-tricarboxylate <=> (Z)-But-2-ene-1,2,3-tricarboxylate + H2O (R04425, EC 4.2.1.99). Catalysed by aconitate hydratase A / 2-methylisocitrate dehydratase: RTB9991CWPP_03780.
L-Leucine <=> 4-Methyl-2-oxopentanoate. L-Leucine + 2-Oxoglutarate <=> 4-Methyl-2-oxopentanoate + L-Glutamate (R01090, EC 2.6.1.42). Catalysed by branched-chain amino acid aminotransferase: RTB9991CWPP_02050.
D-Mannose 6-phosphate <=> D-Mannose 1-phosphate (R01818, EC 5.4.2.8). Catalysed by phosphomannomutase: RTB9991CWPP_02415.
Oxaloacetate <=> L-Aspartate. L-Aspartate + 2-Oxoglutarate <=> Oxaloacetate + L-Glutamate (R00355, EC 2.6.1.1). Catalysed by aspartate aminotransferase: RTB9991CWPP_00215.
Glycine <=> 5-Aminolevulinate. Succinyl-CoA + Glycine <=> 5-Aminolevulinate + CoA + CO2 (R00830, EC 2.3.1.37). Catalysed by 5-aminolevulinate synthase: RTB9991CWPP_03980.
Anthraniloyl-CoA <=> 2-Methylquinolin-4-ol. Anthraniloyl-CoA + 2 Malonyl-CoA <=> 2-Methylquinolin-4-ol + 3 CO2 + 3 CoA (R12049, EC 2.3.1.-). Catalysed by acyl carrier protein: acpP (RTB9991CWPP_03605).
Adenosine <=> Inosine. Adenosine + H2O <=> Inosine + Ammonia (R01560, EC 3.5.4.4). Catalysed by purine-nucleoside/S-methyl-5'-thioadenosine phosphorylase / adenosine deaminase: RTB9991CWPP_02350.
Inosine <=> Hypoxanthine. Inosine + Orthophosphate <=> Hypoxanthine + alpha-D-Ribose 1-phosphate (R01863, EC 2.4.2.1). Catalysed by purine-nucleoside/S-methyl-5'-thioadenosine phosphorylase / adenosine deaminase: RTB9991CWPP_02350.
7,8-Dihydroneopterin 3'-triphosphate <=> 6-Pyruvoyltetrahydropterin. 7,8-Dihydroneopterin 3'-triphosphate <=> 6-Pyruvoyltetrahydropterin + Triphosphate (R04286, EC 4.2.3.12). Catalysed by 6-pyruvoyltetrahydropterin/6-carboxytetrahydropterin synthase: RTB9991CWPP_00825.
N-Acetyl-alpha-D-glucosamine 1-phosphate <=> UDP-N-acetyl-alpha-D-glucosamine. UTP + N-Acetyl-alpha-D-glucosamine 1-phosphate <=> Diphosphate + UDP-N-acetyl-alpha-D-glucosamine (R00416, EC 2.7.7.23). Catalysed by UDP-N-acetylglucosamine pyrophosphorylase: RTB9991CWPP_02175.
UDP-N-acetyl-alpha-D-glucosamine <=> UDP-N-acetyl-3-(1-carboxyvinyl)-D-glucosamine. Phosphoenolpyruvate + UDP-N-acetyl-alpha-D-glucosamine <=> UDP-N-acetyl-3-(1-carboxyvinyl)-D-glucosamine + Orthophosphate (R00660, EC 2.5.1.7). Catalysed by UDP-N-acetylglucosamine 1-carboxyvinyltransferase: RTB9991CWPP_02740.
UDP-N-acetyl-3-(1-carboxyvinyl)-D-glucosamine <=> UDP-N-acetylmuramate. UDP-N-acetylmuramate + NAD+ <=> UDP-N-acetyl-3-(1-carboxyvinyl)-D-glucosamine + NADH + H+ (R03191, EC 1.3.1.98). Catalysed by UDP-N-acetylmuramate dehydrogenase: murB (RTB9991CWPP_01170).
UDP-N-acetyl-3-(1-carboxyvinyl)-D-glucosamine <=> UDP-N-acetylmuramate. UDP-N-acetylmuramate + NADP+ <=> UDP-N-acetyl-3-(1-carboxyvinyl)-D-glucosamine + NADPH + H+ (R03192, EC 1.3.1.98). Catalysed by UDP-N-acetylmuramate dehydrogenase: murB.
Ammonia <=> L-Glutamine. ATP + L-Glutamate + Ammonia <=> ADP + Orthophosphate + L-Glutamine (R00253, EC 6.3.1.2). Catalysed by glutamine synthetase: RTB9991CWPP_02355.
(2R)-3-Sulfolactate <=> 3-Sulfopyruvate. (2R)-3-Sulfolactate + NAD+ <=> 3-Sulfopyruvate + NADH + H+ (R07136, EC 1.1.1.37). Catalysed by malate dehydrogenase: RTB9991CWPP_01795.
L-Tyrosine <=> 3-(4-Hydroxyphenyl)pyruvate. L-Tyrosine + 2-Oxoglutarate <=> 3-(4-Hydroxyphenyl)pyruvate + L-Glutamate (R00734, EC 2.6.1.1). Catalysed by aspartate aminotransferase: RTB9991CWPP_00215.
Dephospho-CoA <=> CoA. ATP + Dephospho-CoA <=> ADP + CoA (R00130, EC 2.7.1.24). Catalysed by dephospho-CoA kinase: coaE (RTB9991CWPP_03440).
1D-myo-Inositol 3-phosphate <=> myo-Inositol. 1D-myo-Inositol 3-phosphate + H2O <=> myo-Inositol + Orthophosphate (R01187, EC 3.1.3.25). Catalysed by myo-inositol-1(or 4)-monophosphatase: RTB9991CWPP_01125.
Dihydrolipoylprotein <=> Lipoylprotein. Dihydrolipoylprotein + NAD+ <=> Lipoylprotein + NADH + H+ (R03815, EC 1.8.1.4). Catalysed by dihydrolipoyl dehydrogenase: RTB9991CWPP_02205, RTB9991CWPP_03810.
UDP-alpha-D-galactose <=> UDP-glucose. UDP-glucose <=> UDP-alpha-D-galactose (R00291, EC 5.1.3.2). Catalysed by UDP-glucose 4-epimerase: RTB9991CWPP_01585.
1-Acyl-sn-glycerol 3-phosphate <=> Phosphatidate. Phosphatidate + CoA <=> 1-Acyl-sn-glycerol 3-phosphate + Acyl-CoA (R02241, EC 2.3.1.51). Catalysed by 1-acyl-sn-glycerol-3-phosphate acyltransferase: RTB9991CWPP_02245.
dTDP-4-dehydro-beta-L-rhamnose <=> dTDP-L-rhamnose. dTDP-L-rhamnose + NADP+ <=> dTDP-4-dehydro-beta-L-rhamnose + NADPH + H+ (R02777, EC 1.1.1.133). Catalysed by dTDP-4-dehydrorhamnose reductase: RTB9991CWPP_01580.
Phenylpyruvate <=> L-Phenylalanine. L-Phenylalanine + 2-Oxoglutarate <=> Phenylpyruvate + L-Glutamate (R00694, EC 2.6.1.1). Catalysed by aspartate aminotransferase: RTB9991CWPP_00215.
UDP-N-acetyl-alpha-D-glucosamine <=> UDP-N-acetyl-D-mannosamine (R00420, EC 5.1.3.14). Catalysed by UDP-N-acetylglucosamine 2-epimerase (non-hydrolysing): RTB9991CWPP_01590.
Ubiquinone + NADH + H+ => Ubiquinol + NAD+. Ubiquinone + NADH + H+ + 4 H+ <=> Ubiquinol + NAD+ + 4 H+ (R11945, EC 7.1.1.2). Catalysed by NADH-quinone oxidoreductase subunit A: RTB9991CWPP_01705; NADH-quinone oxidoreductase subunit B: RTB9991CWPP_01700; NADH-quinone oxidoreductase subunit C: RTB9991CWPP_01695; NADH-quinone oxidoreductase subunit D: RTB9991CWPP_01690; NADH-quinone oxidoreductase subunit E: RTB9991CWPP_01685; NADH-quinone oxidoreductase subunit F: RTB9991CWPP_00095; NADH-quinone oxidoreductase subunit G: RTB9991CWPP_03770; NADH-quinone oxidoreductase subunit H: RTB9991CWPP_03765; NADH-quinone oxidoreductase subunit I: RTB9991CWPP_03760; NADH-quinone oxidoreductase subunit J: RTB9991CWPP_03735; NADH-quinone oxidoreductase subunit K: RTB9991CWPP_03740; NADH-quinone oxidoreductase subunit L: RTB9991CWPP_03745; NADH-quinone oxidoreductase subunit M: RTB9991CWPP_03750; NADH-quinone oxidoreductase subunit N: RTB9991CWPP_02545.
2-Oxoadipate <=> Glutaryl-CoA. 2-Oxoadipate + CoA + NAD+ <=> Glutaryl-CoA + CO2 + NADH + H+ (R01933, EC 1.2.1.-). Catalysed by dihydrolipoyl dehydrogenase: RTB9991CWPP_02205, RTB9991CWPP_03810; 2-oxoglutarate dehydrogenase E2 component (dihydrolipoamide succinyltransferase): RTB9991CWPP_00830.

This pathway is Metabolic pathways - Rickettsia typhi B9991CWPP.
KEGG pathway rtb01100
